Naphthalene degradation in Bradyrhizobium japonicum (strain USDA 110)
Subsystem of Path2Models BMID000000140454, a genome-scale metabolic model of Bradyrhizobium japonicum (strain USDA 110). It holds 15 reactions and 15 genes.
The model assigns no subsystems; reactions are grouped by the KEGG pathway of their KEGG reaction, so a group may be only a fragment of its pathway. Arrows are two-way because the pipeline did not curate directions.

- pyruvate + 3-methylsalicylaldehyde <=> H2O + 2-Hydroxy-3-methylbenzalpyruvate in the intracellular. R06913 (EC 4.2.1.-), encoded by bll5831. KEGG R06913.
- pyruvate + 4-hydroxymethylsalicylaldehyde <=> H2O + 2-Hydroxy-4-hydroxymethylbenzalpyruvate in the intracellular. R06934 (EC 4.2.1.-), encoded by bll5831. KEGG R06934.
- pyruvate + 3-Formylsalicylic acid <=> H2O + 2-Hydroxy-3-carboxybenzalpyruvate in the intracellular. R06923 (EC 4.2.1.-), encoded by bll5831. KEGG R06923.
- H2O + NADP(+) + 2,5-dihydroxybenzoate <=> H(+) + salicylate + dioxygen + NADPH in the intracellular. salicylate,NADPH:oxygen oxidoreductase (5-hydroxylating) (EC 1.14.13.-), encoded by blr7582. KEGG R07710.
- 2 H(+) + NADH(2-) + salicylate + dioxygen <=> CO(2) + catechol + H2O + NAD(+) in the intracellular. salicylate,NADH:oxygen oxidoreductase (1-hydroxylating, decarboxylating) (EC 1.14.13.1), encoded by blr4977 or blr5591 or MetaCyc_GJEJ_5635_MONOMER. KEGG R00818.
- H(+) + H(+) + NADH(2-) + dioxygen + 3-methylsalicylate <=> 3-methylcatechol + CO(2) + H2O + NAD(+) in the intracellular. salicylate,NADH:oxygen oxidoreductase (1-hydroxylating,decarboxylating) (EC 1.14.13.1), encoded by blr4977 or blr5591. KEGG R06915.
- H(+) + H(+) + NADH(2-) + dioxygen + 4-Hydroxymethylsalicylate <=> 4-Hydroxymethylcatechol + CO(2) + H2O + NAD(+) in the intracellular. salicylate,NADH:oxygen oxidoreductase (1-hydroxylating,decarboxylating) (EC 1.14.13.1), encoded by blr4977 or blr5591. KEGG R06936.
- 2 H(+) + NADH(2-) + dioxygen + 4-methylsalicylate <=> CO(2) + H2O + NAD(+) + 4-methylcatechol in the intracellular. salicylate,NADH:oxygen oxidoreductase (1-hydroxylating,decarboxylating) (EC 1.14.13.1), encoded by blr4977 or blr5591 or MetaCyc_GJEJ_5635_MONOMER. KEGG R06939.
- H2O + (1-naphthyl)methanol + NAD(+) <=> H(+) + NADH(2-) + dioxygen + 1-methylnaphthalene in the intracellular. R06916 (EC 1.14.13.-), encoded by blr7582. KEGG R06916.
- H(+) + NADH(2-) + 1-naphthaldehyde <=> (1-naphthyl)methanol + NAD(+) in the intracellular. 1-hydroxymethylnaphthalene:NAD+ oxidoreductase (EC 1.1.1.1), encoded by bll4101 or bll5655 or bll7898 or blr2780 or blr3675 or blr4874 or blr6070 or blr6215. KEGG R06917.
- H2O + (2-naphthyl)methanol + NAD(+) <=> H(+) + NADH(2-) + dioxygen + 2-methylnaphthalene in the intracellular. R06926 (EC 1.14.13.-), encoded by blr7582. KEGG R06926.
- H(+) + NADH(2-) + 2-naphthaldehyde <=> (2-naphthyl)methanol + NAD(+) in the intracellular. (2-naphthyl)methanol:NAD+ oxidoreductase (EC 1.1.1.1, 1.1.1.90), encoded by bll4101 or bll5655 or bll7898 or blr2780 or blr3675 or blr4874 or blr6070 or blr6215. KEGG R06927.
- H(+) + NADH(2-) + dioxygen + 1-naphthoate <=> NAD(+) + cis-1,2-Dihydroxy-1,2-dihydro-8-carboxynaphthalene in the intracellular. R06919 (EC 1.14.12.-), encoded by blr4922. KEGG R06919.
- H2O + NAD(+) + 2,5-dihydroxybenzoate <=> H(+) + NADH(2-) + salicylate + dioxygen in the intracellular. R07709 (EC 1.14.13.-), encoded by blr7582. KEGG R07709.
- 2-hydroxychromene-2-carboxylate <=> (3E)-4-(2-hydroxyphenyl)-2-oxobut-3-enoate in the intracellular. 2-hydroxy-2H-chromene-2-carboxylate---(3E)-4-(2-hydroxyphenyl)-2-oxobut-3-enoate isomerase (EC 5.99.1.4), encoded by MetaCyc_GJEJ_5651_MONOMER. KEGG R05137.